# Homologous recombination - Enterobacter hormaechei CAV1176
KEGG pathway ehm03440
Organism: Enterobacter hormaechei CAV1176 (Prokaryotes > Bacteria > Enterobacteria > Enterobacter)
Genes are placed on KEGG's reference pathway by orthology. The organism may not use every step.
Class: Genetic Information Processing > Replication and repair

Homologous recombination (HR) is essential for the accurate repair of DNA double-strand breaks (DSBs), potentially lethal lesions. HR takes place in the late S-G2 phase of the cell cycle and involves the generation of a single-stranded region of DNA, followed by strand invasion, formation of a Holliday junction, DNA synthesis using the intact strand as a template, branch migration and resolution. It is investigated that RecA/Rad51 family proteins play a central role. The breast cancer susceptibility protein Brca2 and the RecQ helicase BLM (Bloom syndrome mutated) are tumor suppressors that maintain genome integrity, at least in part, through HR.

[Genes]
AB284_07340: ssDNA exonuclease RecJ [K07462; EC 3.1.-.-]
AB284_23505: single-stranded DNA-binding protein [K03111]
recF (AB284_02485): recombination protein F [K03629]
recO (AB284_08980): DNA repair protein RecO [K03584]
recR (AB284_19740): recombination protein RecR [K06187]
recA (AB284_08215): recombinase [K03553]
AB284_04425: DNA polymerase I [K02335; EC 2.7.7.7]
ruvA (AB284_12135): ATP-dependent DNA helicase RuvA [K03550]
AB284_12140: ATP-dependent DNA helicase RuvB [K03551; EC 5.6.2.4]
ruvC (AB284_12130): Holliday junction resolvase [K01159; EC 3.1.21.10]
AB284_01555: ATP-dependent DNA helicase RecG [K03655; EC 5.6.2.4]
recB (AB284_07685): exonuclease V subunit beta [K03582; EC 3.1.11.5]
recC (AB284_07675): exonuclease V subunit gamma [K03583; EC 3.1.11.5]
recD (AB284_07690): exonuclease V subunit alpha [K03581; EC 3.1.11.5]
dnaE (AB284_20815): DNA polymerase III subunit alpha [K02337; EC 2.7.7.7]
AB284_02490: DNA polymerase III subunit beta [K02338; EC 2.7.7.7]
AB284_19750: DNA polymerase III subunits gamma and tau [K02343; EC 2.7.7.7]
holA (AB284_18895): DNA polymerase III subunit delta [K02340; EC 2.7.7.7]
AB284_16690: DNA polymerase III subunit delta' [K02341; EC 2.7.7.7]
AB284_20655: DNA polymerase III subunit epsilon [K02342; EC 2.7.7.7]
AB284_12220: DNA polymerase III subunit theta [K02345; EC 2.7.7.7]
AB284_05265: DNA polymerase III subunit chi [K02339; EC 2.7.7.7]
AB284_21830: DNA polymerase III subunit psi [K02344; EC 2.7.7.7]
AB284_04835: primosome assembly protein PriA [K04066; EC 5.6.2.4]
AB284_22850: primosomal replication protein N [K02686]
AB284_19765: primosomal replication protein N'' [K04067]
AB284_21910: primosomal protein DnaI [K02317]
